One subsystem of Lactobacillus fermentum strain NCDC 400 (Tjmoutinho/Lactobacillus), a genome-scale metabolic model of Limosilactobacillus fermentum: 21 reactions and 21 genes.
The model file names no subsystems; reactions are grouped by the subsystem or pathway that their identifiers have in BiGG, VMH, KEGG or MetaCyc, so a group may be only a fragment of its pathway.

1. gamma-glutamyl-gamma aminobutyric acid dehydrogenase, EC 1.2.1.-
   H2O + NADP + gamma-glutamyl-gamma-butyraldehyde -> NADPH + 2 H+ + gamma-Glutamyl-GABA  (cytosol)
   Genes: 1613_._168_._peg_._15

2. L-Arginine iminohydrolase, EC 3.5.3.6
   H2O + L-Arginine -> NH3 + Citrulline  (cytosol)
   Genes: 1613_._168_._peg_._1437 or 1613_._168_._peg_._1437

3. N2-Acetyl-L-ornithine:2-oxoglutarate aminotransferase, EC 2.6.1.11
   2-Oxoglutarate + N-Acetylornithine <-> L-Glutamate + 2-Acetamido-5-oxopentanoate  (cytosol)
   Genes: 1613_._168_._peg_._1162 or 1613_._168_._peg_._882

4. ATP:L-glutamate 5-phosphotransferase, EC 2.7.2.11
   ATP + L-Glutamate <-> ADP + L-Glutamyl 5-phosphate  (cytosol)
   Genes: 1613_._168_._peg_._1616

5. L-glutamate-5-semialdehyde:NADP+ 5-oxidoreductase (phosphorylating), EC 1.2.1.41
   NADPH + H+ + L-Glutamyl 5-phosphate -> NADP + Phosphate + L-Glutamate5-semialdehyde  (cytosol)
   Genes: 1613_._168_._peg_._1615

6. L-glutamate 5-semialdehyde dehydratase (spontaneous)
   L-Glutamate5-semialdehyde -> H2O + H+ + 1-Pyrroline-5-carboxylate  (cytosol)

7. L-Proline:NADP+ 5-oxidoreductase, EC 1.5.1.2
   NADP + L-Proline <-> NADPH + 2 H+ + 1-Pyrroline-5-carboxylate  (cytosol)
   Genes: 1613_._168_._peg_._885

8. L-Proline:NAD+ 5-oxidoreductase, EC 1.5.1.2
   NAD + L-Proline <-> NADH + 2 H+ + 1-Pyrroline-5-carboxylate  (cytosol)
   Genes: 1613_._168_._peg_._885

9. Acetyl-CoA:L-glutamate N-acetyltransferase, EC 2.3.1.1
   Acetyl-CoA + L-Glutamate -> CoA + H+ + N-Acetyl-L-glutamate  (cytosol)
   Genes: 1613_._168_._peg_._1164

10. N2-Acetyl-L-ornithine:L-glutamate N-acetyltransferase, EC 2.3.1.35
   L-Glutamate + N-Acetylornithine <-> Ornithine + N-Acetyl-L-glutamate  (cytosol)
   Genes: 1613_._168_._peg_._1164

11. L-ornithine carboxy-lyase (putrescine-forming), EC 4.1.1.17
   Ornithine + H+ -> CO2 + Putrescine  (cytosol)
   Genes: 1613_._168_._peg_._9

12. L-ornithine ammonia-lyase (cyclizing; L-proline-forming), EC 4.3.1.12
   Ornithine -> NH3 + L-Proline  (cytosol)
   Genes: 1613_._168_._peg_._90 or 1613_._168_._peg_._91

13. Carbamoyl-phosphate:L-ornithine carbamoyltransferase, EC 2.1.3.3
   Ornithine + Carbamoylphosphate -> Phosphate + H+ + Citrulline  (cytosol)
   Genes: 1613_._168_._peg_._1161 or 1613_._168_._peg_._1435 or 1613_._168_._peg_._2044 or 1613_._168_._peg_._450

14. ATP:N-acetyl-L-glutamate 5-phosphotransferase, EC 2.7.2.8
   ATP + N-Acetyl-L-glutamate <-> ADP + n-acetylglutamyl-phosphate  (cytosol)
   Genes: 1613_._168_._peg_._1163 or 1613_._168_._peg_._1163

15. N-acetyl-L-glutamate-5-semialdehyde:NADP+ 5-oxidoreductase (phosphrylating), EC 1.2.1.38
   NADPH + H+ + n-acetylglutamyl-phosphate -> NADP + Phosphate + 2-Acetamido-5-oxopentanoate  (cytosol)
   Genes: 1613_._168_._peg_._1165

16. 4-Guanidinobutanamide amidohydrolase, EC 3.5.1.4
   H2O + 4-Guanidinobutanamide -> NH3 + 4-Guanidinobutanoate  (cytosol)
   Genes: 1613_._168_._peg_._1478

17. 4-Guanidinobutanoate amidinohydrolase, EC 3.5.3.7
   H2O + 4-Guanidinobutanoate <-> Urea + GABA  (cytosol)
   Genes: 1613_._168_._peg_._67

18. 4-aminobutanal:NAD+ 1-oxidoreductase, EC 1.2.1.-, 1.2.1.19, 1.2.1.3
   H2O + NAD + 4-Aminobutanal -> NADH + 2 H+ + GABA  (cytosol)
   Genes: 1613_._168_._peg_._15

19. rxn05126, EC 1.2.1.-
   H2O + NAD + gamma-glutamyl-gamma-butyraldehyde -> NADH + 2 H+ + gamma-Glutamyl-GABA  (cytosol)
   Genes: 1613_._168_._peg_._15

20. N2-succinyl-L-arginine iminohydrolase (decarboxylating), EC 2.6.1.69, 3.5.3.23
   2 H2O + 2 H+ + N2-Succinyl-L-arginine -> CO2 + 2 NH3 + N2-Succinyl-L-ornithine  (cytosol)
   Genes: 1613_._168_._peg_._1437

21. Urea-1-carboxylate amidohydrolase, EC 3.5.1.54
   H2O + 3 H+ + Allophanate -> 2 CO2 + 2 NH3  (cytosol)
   Genes: 1613_._168_._peg_._743 and 1613_._168_._peg_._744

Subsystem: Arginine and proline metabolism